TYR-DEG-4HPAC in an organism or community that the file does not name
Subsystem of Leptolyngbya_sp.O-77 (paromita98/RECONSTRUCTION-OF-GENOME-SCALE-METABOLIC-MODEL), a genome-scale metabolic model of an organism or community that the file does not name. It holds 21 reactions and 7 genes.

reaction | equation | compartment | EC | gene rule | PMID
L-tyrosine carboxy-lyase (tyramine-forming) | H+ + L-Tyrosine -> CO2 + Tyramine | cytosol | 4.1.1.28, 4.1.1.25 | - | -
Tyramine:oxygen oxidoreductase(deaminating)(flavin-containing) | H2O + O2 + Tyramine -> NH3 + H2O2 + 4-Hydroxyphenylacetaldehyde | cytosol | 1.4.3.21, 1.4.3.4, 1.4.3.9 | NZ_AP017367_1_2337807_2335879 or NZ_AP017367_1_3913643_3914974 | -
4-Hydroxyphenylacetaldehyde:NAD+ oxidoreductase | H2O + NAD + 4-Hydroxyphenylacetaldehyde <-> 2 H+ + NADH + 4-Hydroxyphenylacetate | cytosol | 1.2.1.5 | NZ_AP017367_1_1610198_1608768 or NZ_AP017367_1_2937653_2939098 or NZ_AP017367_1_3377051_3378466 or NZ_AP017367_1_3406301_3404772 or NZ_AP017367_1_834829_833447 | -
3,4-Dihydroxy-L-phenylalanine carboxy-lyase | H+ + L-Dopa -> CO2 + Dopamine | cytosol | 4.1.1.28, 4.1.1.25 | - | -
4-(2-Aminoethyl)-1,2-benzenediol:oxygen oxidoreductase(deaminating)(flavin-containing) | H2O + O2 + Dopamine -> NH3 + H2O2 + Protocatechuatealdehyde | cytosol | 1.4.3.21, 1.4.3.4, 1.4.3.9 | NZ_AP017367_1_2337807_2335879 or NZ_AP017367_1_3913643_3914974 | -
Tryptamine:oxygen oxidoreductase(deaminating)(flavin-containing) | H2O + O2 + Tryptamine -> NH3 + H2O2 + Indoleacetaldehyde | cytosol | 1.4.3.22 | NZ_AP017367_1_2337807_2335879 or NZ_AP017367_1_3913643_3914974 | -
Aminoacetone:oxygen oxidoreductase(deaminating)(flavin-containing) | H2O + O2 + Aminoacetone -> NH3 + 2-Oxopropanal + H2O2 | cytosol | 1.4.3.21, 1.4.3.4, 1.4.3.9 | NZ_AP017367_1_2337807_2335879 or NZ_AP017367_1_3913643_3914974 | -
4-[(1R)-2-Amino-1-hydroxyethyl]-1,2-benzenediol:oxygen oxidoreductase(deaminating)(flavin-containing) | H2O + O2 + Arterenol -> NH3 + H2O2 + 3,4-Dihydroxymandelaldehyde | cytosol | 1.4.3.21, 1.4.3.4, 1.4.3.9 | NZ_AP017367_1_2337807_2335879 or NZ_AP017367_1_3913643_3914974 | -
Phenethylamine:oxygen oxidoreductase (deaminating) | H2O + O2 + Phenethylamine -> NH3 + H2O2 + alpha-Tolualdehyde | cytosol | 1.4.3.21, 1.4.3.4, 1.4.3.9 | NZ_AP017367_1_2337807_2335879 or NZ_AP017367_1_3913643_3914974 | -
5-Hydroxytryptamine:oxygen oxidoreductase(deaminating)(flavin-containing) | H2O + O2 + Serotonin -> NH3 + H2O2 + 5-Hydroxyindoleacetaldehyde | cytosol | 1.4.3.21, 1.4.3.4, 1.4.3.9 | NZ_AP017367_1_2337807_2335879 or NZ_AP017367_1_3913643_3914974 | -
4-[(1R)-1-Hydroxy-2-(methylamino)ethyl]-1,2-benzenediol:oxygen oxidoreductase(deaminating)(flavin-containing) | H2O + O2 + L-Adrenaline -> H2O2 + Methanamine + 3,4-Dihydroxymandelaldehyde | cytosol | 1.4.3.21, 1.4.3.4, 1.4.3.9 | NZ_AP017367_1_2337807_2335879 or NZ_AP017367_1_3913643_3914974 | -
N-Acetylputrescine:oxygen oxidoreductase(deaminating)(flavin-containing) | H2O + O2 + N-Acetylputrescine -> NH3 + H2O2 + N4-Acetylaminobutanal | cytosol | 1.4.3.21, 1.4.3.4, 1.4.3.9 | NZ_AP017367_1_2337807_2335879 or NZ_AP017367_1_3913643_3914974 | -
N-Methylhistamine:oxygen oxidoreductase (deaminating) (copper-containing) | H2O + O2 + 3-Methylhistamine -> NH3 + H2O2 + Methylimidazoleacetaldehyde | cytosol | 1.4.3.21, 1.4.3.4, 1.4.3.9 | NZ_AP017367_1_2337807_2335879 or NZ_AP017367_1_3913643_3914974 | -
3-Methoxytyramine:oxygen oxidoreductase (deaminating) (copper-containing) | H2O + O2 + 3-Methoxytyramine -> NH3 + H2O2 + 3-Methoxy-4-hydroxyphenylacetaldehyde | cytosol | 1.4.3.21, 1.4.3.4, 1.4.3.9 | NZ_AP017367_1_2337807_2335879 or NZ_AP017367_1_3913643_3914974 | -
L-Normetanephrine:oxygen oxidoreductase (deaminating) (copper-containing) | H2O + O2 + L-Normetanephrine -> NH3 + H2O2 + 3-Methoxy-4-hydroxyphenylglycolaldehyde | cytosol | 1.4.3.21, 1.4.3.4, 1.4.3.9 | NZ_AP017367_1_2337807_2335879 or NZ_AP017367_1_3913643_3914974 | -
L-Metanephrine:oxygen oxidoreductase (deaminating) (flavin-containing) | H2O + O2 + L-Metanephrine -> H2O2 + Methanamine + 3-Methoxy-4-hydroxyphenylglycolaldehyde | cytosol | 1.4.3.21, 1.4.3.4, 1.4.3.9 | NZ_AP017367_1_2337807_2335879 or NZ_AP017367_1_3913643_3914974 | -
3-Hydroxykynurenamine:oxygen oxidoreductase(deaminating)(flavin-containing) | O2 + 3-Hydroxykynurenamine -> NH3 + H2O2 + Quinoline-4,8-diol | cytosol | 1.4.3.21, 1.4.3.4, 1.4.3.9 | NZ_AP017367_1_2337807_2335879 or NZ_AP017367_1_3913643_3914974 | -
5-Hydroxykynurenamine:oxygen oxidoreductase(deaminating)(flavin-containing) | O2 + 5-Hydroxykynurenamine -> NH3 + H2O2 + Quinoline-4,6-diol | cytosol | 1.4.3.21, 1.4.3.4, 1.4.3.9 | NZ_AP017367_1_2337807_2335879 or NZ_AP017367_1_3913643_3914974 | -
didemethylcitalopram:oxygen oxidoreductase(deaminating)(flavin-containing) | H2O + O2 + Didemethylcitalopram -> NH3 + H2O2 + Citalopram aldehyde | cytosol | 1.4.3.21, 1.4.3.4, 1.4.3.9 | NZ_AP017367_1_2337807_2335879 or NZ_AP017367_1_3913643_3914974 | -
Citalopram:oxygen oxidoreductase(deaminating)(flavin-containing) | H2O + O2 + Citalopram -> H2O2 + (CH3)2NH + Citalopram aldehyde | cytosol | 1.4.3.21, 1.4.3.4, 1.4.3.9 | NZ_AP017367_1_2337807_2335879 or NZ_AP017367_1_3913643_3914974 | -
Demethylcitalopram:oxygen oxidoreductase(deaminating)(flavin-containing) | H2O + O2 + Demethylcitalopram -> H2O2 + Methanamine + Citalopram aldehyde | cytosol | 1.4.3.21, 1.4.3.4, 1.4.3.9 | NZ_AP017367_1_2337807_2335879 or NZ_AP017367_1_3913643_3914974 | -

Genes: NZ_AP017367_1_2337807_2335879, NZ_AP017367_1_3913643_3914974, NZ_AP017367_1_1610198_1608768, NZ_AP017367_1_2937653_2939098, NZ_AP017367_1_3377051_3378466, NZ_AP017367_1_3406301_3404772, NZ_AP017367_1_834829_833447